Cardiolipin Biosynthesis CL(i-12:0/a-15:0/i-24:0/a-13:0)[rac] (SMP0592214)

Organism: Rattus norvegicus
Category: Metabolite Pathway / Metabolic
Propagated by homology from SMP0363469

Summary:
Cardiolipin (CL) is an important component of the inner mitochondrial membrane where it constitutes about 20% of the total lipid composition. It is essential for the optimal function of numerous enzymes that are involved in mitochondrial energy metabolism (Wikipedia). Cardiolipin biosynthesis occurs mainly in the mitochondria, but there also exists an alternative synthesis route for CDP-diacylglycerol that takes place in the endoplasmic reticulum. This second route may supplement this pathway. All membrane-localized enzymes are coloured dark green in the image. First, dihydroxyacetone phosphate (or glycerone phosphate) from glycolysis is used by the cytosolic enzyme glycerol-3-phosphate dehydrogenase [NAD(+)] to synthesize sn-glycerol 3-phosphate. Second, the mitochondrial outer membrane enzyme glycerol-3-phosphate acyltransferase esterifies an acyl-group to the sn-1 position of sn-glycerol 3-phosphate to form 1-acyl-sn-glycerol 3-phosphate (lysophosphatidic acid or LPA). Third, the enzyme 1-acyl-sn-glycerol-3-phosphate acyltransferase converts LPA into phosphatidic acid (PA or 1,2-diacyl-sn-glycerol 3-phosphate) by esterifying an acyl-group to the sn-2 position of the glycerol backbone. PA is then transferred to the inner mitochondrial membrane to continue cardiolipin synthesis. Fourth, magnesium-dependent phosphatidate cytidylyltransferase catalyzes the conversion of PA into CDP-diacylglycerol. Fifth, CDP-diacylglycerol--glycerol-3-phosphate 3-phosphatidyltransferase synthesizes phosphatidylglycerophosphate (PGP). Sixth, phosphatidylglycerophosphatase and protein-tyrosine phosphatase dephosphorylates PGP to form phosphatidylglycerol (PG). Last, cardiolipin synthase catalyzes the synthesis of cardiolipin by transferring a phosphatidyl group from a second CDP-diacylglycerol to PG. It requires a divalent metal cation cofactor.

References:
PMID 15057822, PMID 22673903, PMID 15489334, PMID 15632090